One subsystem of KBase model GCF_001187845.1, a genome-scale metabolic model of Octadecabacter temperatus: 36 reactions and 27 genes.
The model file names no subsystems; reactions are grouped by the subsystem or pathway that their identifiers have in BiGG, VMH, KEGG or MetaCyc, so a group may be only a fragment of its pathway.

1. Uroporphyrinogen I carboxy-lyase, EC 4.1.1.37
   4 H+ + UroporphyrinogenI <=> 4 CO2 + CoproporphyrinogenI  (cytosol)
   Genes: OSB_RS13850
   KEGG R04972

2. S-Adenosyl-L-methionine:precorrin-4 C20-methyltransferase, EC 2.1.1.130
   S-Adenosyl-L-methionine + Precorrin 2 <=> S-Adenosyl-homocysteine + H+ + Precorrin 3A  (cytosol)
   Genes: OSB_RS00950
   KEGG R03948

3. cobalt-precorrin-4 methyltransferase, EC 2.1.1.133
   S-Adenosyl-L-methionine + Cobalt-precorrin 4 <=> S-Adenosyl-homocysteine + H+ + Cobalt-precorrin 5  (cytosol)
   Genes: OSB_RS00960
   KEGG R05810

4. S-adenosyl-L-methionine:precorrin-4 C11 methyltransferase, EC 2.1.1.133
   S-Adenosyl-L-methionine + Precorrin 4 <=> S-Adenosyl-homocysteine + H+ + Precorrin 5  (cytosol)
   Genes: OSB_RS00960
   KEGG R05181

5. S-Adenosyl-L-methionine:precorrin-3B C17-methyltransferase, EC 2.1.1.131
   S-Adenosyl-L-methionine + Precorrin 3B <=> S-Adenosyl-homocysteine + 2 H+ + Precorrin 4  (cytosol)
   Genes: OSB_RS00955
   KEGG R05180

6. precorrin-3B C17-methyltransferase, EC 2.1.1.131
   S-Adenosyl-L-methionine + Cobalt-precorrin 3 <=> S-Adenosyl-homocysteine + Cobalt-precorrin 4  (cytosol)
   Genes: OSB_RS00955
   KEGG R05809

7. 5-aminolevulinate hydro-lyase (adding 5-aminolevulinate and cyclizing; porphobilinogen-forming), EC 4.2.1.24
   2 5-Aminolevulinate => 2 H2O + H+ + Porphobilinogen  (cytosol)
   Genes: OSB_RS07420
   KEGG R00036

8. porphobilinogen:(4-[2-carboxyethyl]-3-[carboxymethyl]pyrrol-2-yl)methyltransferase (hydrolysing), EC 2.5.1.61, 4.3.1.8
   H2O + 4 Porphobilinogen => 4 NH3 + Hydroxymethylbilane  (cytosol)
   Genes: OSB_RS13845
   KEGG R00084

9. Hydroxymethylbilane hydro-lyase(cyclizing), EC 4.2.1.75
   Hydroxymethylbilane <=> H2O + UroporphyrinogenIII  (cytosol)
   Genes: OSB_RS15935
   KEGG R03165

10. Uroporphyrinogen-III carboxy-lyase, EC 4.1.1.37
   4 H+ + UroporphyrinogenIII <=> 4 CO2 + CoproporphyrinogenIII  (cytosol)
   Genes: OSB_RS13850
   KEGG R03197

11. coproporphyrinogen-III:S-adenosyl-L-methionine oxidoreductase(decarboxylating), EC 1.3.98.3, 1.3.99.22
   2 S-Adenosyl-L-methionine + CoproporphyrinogenIII <=> 2 CO2 + 2 L-Methionine + ProtoporphyrinogenIX + 2 5'-Deoxyadenosine  (cytosol)
   Genes: OSB_RS01925
   KEGG R06895

12. Coproporphyrinogen:oxygen oxidoreductase(decarboxylating), EC 1.3.3.3
   O2 + 2 H+ + CoproporphyrinogenIII <=> 2 H2O + 2 CO2 + ProtoporphyrinogenIX  (cytosol)
   Genes: OSB_RS13860
   KEGG R03220

13. Protoporphyrinogen-IX:oxygen oxidoreductase, EC 1.3.3.4
   3 O2 + 2 ProtoporphyrinogenIX => 6 H2O + 2 Protoporphyrin  (cytosol)
   KEGG R03222

14. protoheme ferro-lyase (protoporphyrin-forming), EC 4.99.1.1
   Protoporphyrin + Fe2+ <=> Heme + 2 H+  (cytosol)
   Genes: OSB_RS15630
   KEGG R00310

15. protoheme IX farnesyltransferase, EC 2.5.1.-
   H2O + Heme + Farnesyldiphosphate <=> PPi + H+ + hemeO  (cytosol)
   Genes: OSB_RS03690
   KEGG R07411

16. L-threonine-O-3-phosphate carboxy-lyase, EC 4.1.1.81
   H+ + L-Threonine phosphate => CO2 + (R)-1-Aminopropan-2-yl phosphate  (cytosol)
   Genes: OSB_RS00915
   KEGG R06530

17. adenosylcobyric acid:(R)-1-aminopropan-2-yl phosphate ligase, EC 6.3.1.10
   ATP + (R)-1-Aminopropan-2-yl phosphate + Adenosylcobyric acid <=> ADP + Phosphate + H+ + Adenosyl cobinamide phosphate  (cytosol)
   Genes: OSB_RS00910
   KEGG R06529

18. Adenosyl cobinamide kinase, EC 2.7.1.156
   ATP + Adenosyl cobinamide <=> ADP + H+ + Adenosyl cobinamide phosphate  (cytosol)
   Genes: OSB_RS02575
   KEGG R05221

19. Adenosyl cobinamide phosphate guanyltransferase, EC 2.7.7.62
   GTP + Adenosyl cobinamide phosphate <=> PPi + H+ + Adenosylcobinamide-GDP  (cytosol)
   Genes: OSB_RS02575
   KEGG R05222

20. Adenosylcobalamin 5'-phosphate synthase, EC 2.7.8.26
   alpha-Ribazole + Adenosylcobinamide-GDP <=> H+ + GMP + Calomide  (cytosol)
   Genes: OSB_RS05165
   KEGG R05223

21. rxn04413, EC 2.7.1.156
   GTP + Adenosyl cobinamide <=> GDP + H+ + Adenosyl cobinamide phosphate  (cytosol)
   Genes: OSB_RS02575
   KEGG R06558

22. precorrin-8X methylmutase, EC 5.4.1.2, 5.4.99.60
   2 H+ + Cobalt-precorrin 8 <=> Cobyrinate  (cytosol)
   Genes: OSB_RS00940
   KEGG R05814

23. hydrogenobyrinic-acid-a,c-diamide:cobalt cobalt-ligase (ADP-forming), EC 6.6.1.2
   H2O + ATP + Co2+ + Hydrogenobyrinate diamide <=> ADP + Phosphate + 2 H+ + Cob(II)yrinate diamide  (cytosol)
   Genes: OSB_RS05540 or OSB_RS05520
   KEGG R05227

24. cob(II)yrinic acid-a,c-diamide:FMN oxidoreductase, EC 1.16.8.1
   FMNH2 + 2 Cob(II)yrinate diamide <=> FMN + 3 H+ + 2 Cob(I)yrinate diamide  (cytosol)
   Genes: OSB_RS00825
   KEGG R05218

25. ATP:cob(I)yrinic acid-a,c-diamide Cobeta-adenosyltransferase, EC 2.5.1.17
   ATP + H+ + Cob(I)yrinate diamide <=> Triphosphate + Adenosyl cobyrinate diamide  (cytosol)
   Genes: OSB_RS00830
   KEGG R05220

26. ATP:cobinamide Cobeta-adenosyltransferase, EC 2.5.1.17
   ATP + H+ + Cobinamide <=> Triphosphate + Adenosyl cobinamide  (cytosol)
   Genes: OSB_RS00830
   KEGG R07268

27. adenosylcobyric acid:(R)-1-aminopropan-2-ol ligase (ADP-forming), EC 6.3.1.10
   ATP + 1-Aminopropan-2-ol + Adenosylcobyric acid <=> ADP + Phosphate + H+ + Adenosyl cobinamide  (cytosol)
   Genes: OSB_RS00910
   KEGG R07302

28. adenosylcobyric acid synthase (glutamine-hydrolysing), EC 6.3.5.10
   4 H2O + 4 ATP + 4 L-Glutamine + Adenosyl cobyrinate diamide <=> 4 ADP + 4 Phosphate + 4 L-Glutamate + 4 H+ + Adenosylcobyric acid  (cytosol)
   Genes: OSB_RS04060
   KEGG R05225

29. L-Glutamate:tRNA(Glu) ligase (AMP-forming), EC 6.1.1.17, 6.1.1.24
   ATP + L-Glutamate + tRNA-Glu => PPi + AMP + H+ + L-Glutamyl-tRNA-Glu  (cytosol)
   Genes: OSB_RS08200
   KEGG R05578

30. Nicotinate-nucleotide:dimethylbenzimidazole phospho-D-ribosyltransferase, EC 2.4.2.21
   Nicotinate ribonucleotide + Dimethylbenzimidazole <=> H+ + Niacin + alpha-Ribazole 5'-phosphate  (cytosol)
   Genes: OSB_RS05170
   KEGG R04148

31. alpha-ribazole 5-phosphate phosphatase, EC 3.1.3.73
   H2O + alpha-Ribazole 5'-phosphate => Phosphate + alpha-Ribazole  (cytosol)
   KEGG R04594

32. S-Adenosyl-L-methionine:uroporphyrin-III C-methyltransferase, EC 4.99.1.4
   2 H+ + Siroheme <=> Sirohydrochlorin + Fe2+  (cytosol)
   Genes: OSB_RS07260 and OSB_RS06330
   KEGG R02864

33. sirohydrochlorin cobalt-lyase, EC 4.99.1.3
   Co2+ + Sirohydrochlorin <=> 2 H+ + Cobalt-precorrin 2  (cytosol)
   Genes: OSB_RS00935
   KEGG R05807

34. Fe(II):oxygen oxidoreductase, EC 1.16.3.1
   O2 + 4 H+ + 4 Fe2+ <=> 2 H2O + 4 fe3  (cytosol)
   Genes: OSB_RS08960
   KEGG R00078

35. Precorrin 8X 11,12-methylmutase, EC 5.4.1.2, 5.4.99.61
   3 H+ + Precorrin 8 <=> Hydrogenobyrinate  (cytosol)
   Genes: OSB_RS00940
   KEGG R05177

36. S-Adenosyl-L-methionine:uroporphyrin-III C-methyltransferase, EC 1.3.1.76
   NAD + Precorrin 2 => NADH + 2 H+ + Sirohydrochlorin  (cytosol)
   KEGG R03947

Genes: OSB_RS13850, OSB_RS00960, OSB_RS00910, OSB_RS00950, OSB_RS13845, OSB_RS15935, OSB_RS00830, OSB_RS08200, OSB_RS07420, OSB_RS00915, OSB_RS02575, OSB_RS04060, OSB_RS00940, OSB_RS01925, OSB_RS03690, OSB_RS00935, OSB_RS05540, OSB_RS05520, OSB_RS00825, OSB_RS13860, OSB_RS05165, OSB_RS00955, OSB_RS08960, OSB_RS05170, OSB_RS07260, OSB_RS06330, OSB_RS15630

Subsystem: Porphyrin and chlorophyll metabolism